One subsystem of Model Exported from COBRA Toolbox (hongzhonglu/yeast_GEM_multi_omics_analysis), a genome-scale metabolic model of Saccharomyces cerevisiae S288C: 21 reactions and 11 genes.

- farnesyl diphosphate + isopentenyl diphosphate → diphosphate + geranylgeranyl diphosphate in the cytoplasm. cis-prenyltransferase step 01, encoded by RER2 [YBR002C] or SRT1 [YMR101C].
- isopentenyl diphosphate + pentaprenyl diphosphate → diphosphate + hexaprenyl diphosphate in the cytoplasm. cis-prenyltransferase step 03, encoded by RER2 [YBR002C] or SRT1 [YMR101C].
- hexaprenyl diphosphate + isopentenyl diphosphate → diphosphate + heptaprenyl diphosphate in the cytoplasm. cis-prenyltransferase step 04, encoded by RER2 [YBR002C] or SRT1 [YMR101C].
- heptaprenyl diphosphate + isopentenyl diphosphate → diphosphate + octaprenyl diphosphate in the cytoplasm. cis-prenyltransferase step 05, encoded by RER2 [YBR002C] or SRT1 [YMR101C].
- isopentenyl diphosphate + octaprenyl diphosphate → diphosphate + nonaprenyl diphosphate in the cytoplasm. cis-prenyltransferase step 06, encoded by RER2 [YBR002C] or SRT1 [YMR101C].
- isopentenyl diphosphate + nonaprenyl diphosphate → decaprenyl diphosphate + diphosphate in the cytoplasm. cis-prenyltransferase step 07, encoded by RER2 [YBR002C] or SRT1 [YMR101C].
- decaprenyl diphosphate + isopentenyl diphosphate → diphosphate + undecaprenyl diphosphate in the cytoplasm. cis-prenyltransferase step 08, encoded by RER2 [YBR002C] or SRT1 [YMR101C].
- isopentenyl diphosphate + undecaprenyl diphosphate → diphosphate + dodecaprenyl diphosphate in the cytoplasm. cis-prenyltransferase step 09, encoded by RER2 [YBR002C] or SRT1 [YMR101C].
- dodecaprenyl diphosphate + isopentenyl diphosphate → diphosphate + tridecaprenyl diphosphate in the cytoplasm. cis-prenyltransferase step 10, encoded by RER2 [YBR002C] or SRT1 [YMR101C].
- isopentenyl diphosphate + tridecaprenyl diphosphate → diphosphate + tetradecaprenyl diphosphate in the cytoplasm. cis-prenyltransferase step 11, encoded by RER2 [YBR002C] or SRT1 [YMR101C].
- isopentenyl diphosphate + tetradecaprenyl diphosphate → diphosphate + pentadecaprenyl diphosphate in the cytoplasm. cis-prenyltransferase step 12, encoded by RER2 [YBR002C] or SRT1 [YMR101C].
- isopentenyl diphosphate + pentadecaprenyl diphosphate → diphosphate + hexadecaprenyl diphosphate in the cytoplasm. cis-prenyltransferase step 13, encoded by RER2 [YBR002C] or SRT1 [YMR101C].
- 3-hydroxy-3-methylglutaryl-CoA + 2 H+ + 2 NADPH → (R)-mevalonate + CoA + 2 NADP(+) in the cytoplasm. hydroxymethylglutaryl CoA reductase, encoded by HMG2 [YLR450W] or HMG1 [YML075C]. alternative MetaNetX ID MNXR100659 (PR #220)
- (R)-mevalonate + CTP → (R)-5-phosphomevalonic acid + CDP + H+ in the cytoplasm. mevalonate kinase (ctp), encoded by ERG12 [YMR208W].
- (R)-5-phosphomevalonic acid + ATP → (R)-5-diphosphomevalonic acid + ADP in the cytoplasm. phosphomevalonate kinase, encoded by ERG8 [YMR220W].
- (R)-5-diphosphomevalonic acid + ATP → ADP + CO2 + isopentenyl diphosphate + phosphate in the cytoplasm. mevalonate pyrophoshate decarboxylase, encoded by MVD1 [YNR043W].
- isopentenyl diphosphate + prenyl diphosphate(3-) → diphosphate + geranyl diphosphate in the cytoplasm. dimethylallyltranstransferase, encoded by ERG20 [YJL167W].
- geranyl diphosphate + isopentenyl diphosphate → farnesyl diphosphate + diphosphate in the cytoplasm. geranyltranstransferase, encoded by ERG20 [YJL167W].
- farnesyl diphosphate + isopentenyl diphosphate → geranylgeranyl diphosphate + diphosphate in the cytoplasm. farnesyltranstransferase, encoded by BTS1 [YPL069C].
- isopentenyl diphosphate ⇌ prenyl diphosphate(3-) in the cytoplasm. isopentenyl-diphosphate D-isomerase, encoded by IDI1 [YPL117C].
- acetoacetyl-CoA + acetyl-CoA + H2O → 3-hydroxy-3-methylglutaryl-CoA + CoA + H+ in the cytoplasm. hydroxymethylglutaryl CoA synthase, encoded by ERG13 [YML126C].

Subsystem: Terpenoid backbone biosynthesis